Nucleotide salvage pathway in Enterococcus faecalis DS5
Subsystem of AGORA2 Enterococcus faecalis DS5, a genome-scale metabolic model of Enterococcus faecalis DS5, version 2.01. It holds 4 reactions and 8 genes.

1. Adenine Phosphoribosyltransferase (ADPT), EC 2.4.2.7, 2.4.2.8
   Adenine + 5-Phospho-alpha-D-ribose 1-diphosphate → AMP + Diphosphate  (cytosol)
   Genes: EFEG_RS19920 or WP_002357441.1

2. Guanine Phosphoribosyltransferase (GUAPRT), EC 2.4.2.22, 2.4.2.7, 2.4.2.8
   Guanine + 5-Phospho-alpha-D-ribose 1-diphosphate → GMP + Diphosphate  (cytosol)
   Genes: EFEG_RS0105750 or WP_002356260.1

3. Hypoxanthine Phosphoribosyltransferase (Hypoxanthine) (HXPRT), EC 2.4.2.8
   Hypoxanthine + 5-Phospho-alpha-D-ribose 1-diphosphate → IMP + Diphosphate  (cytosol)
   Genes: WP_002356260.1 or EFEG_RS0105750

4. uracil phosphoribosyltransferase (UPPRT), EC 2.4.2.9
   5-Phospho-alpha-D-ribose 1-diphosphate + uracil → Diphosphate + UMP  (cytosol)
   Genes: EFEG_RS20075 and (WP_002356624.1 or EFEG_RS13390 or EFEG_RS20075 or WP_002358353.1)